Reactions with no subsystem in Escherichia coli KTE20
Subsystem of AGORA2 Escherichia coli KTE20, a genome-scale metabolic model of Escherichia coli KTE20, version 2.01. It holds 39 reactions and 18 genes.

1. ATP synthase (four protons for one ATP), periplasmatic
   ADP [cytosol] + 4 proton [periplasm] + hydrogenphosphate [cytosol] -> ATP [cytosol] + Water [cytosol] + 3 proton [cytosol]

2. cytochrome oxidase bd (ubiquinol-8: 2 protons), periplasmatic
   2 proton [cytosol] + 0.5 O2 [cytosol] + Ubiquinol-8 [cytosol] -> Water [cytosol] + 2 proton [periplasm] + Ubiquinone-8 [cytosol]

3. formate dehydrogenase (quinone-8: 2 protons), periplasmatic
   Formate [cytosol] + 3 proton [cytosol] + Ubiquinone-8 [cytosol] -> Carbon dioxide [cytosol] + 2 proton [periplasm] + Ubiquinol-8 [cytosol]

4. FMNH2-dependent monooxygenase, EC 1.14.14.5
   Reduced FMN + Isethionic acid + O2 -> FMN + glycolaldehyde + Water + proton + Sulfite  (cytosol)
   Genes: WP_001522775.1 or WE7_RS05990

5. FMNH2-dependent monooxygenase (methanesulfonate), EC 1.14.14.34, 1.14.14.5, 1.14.14.
   Reduced FMN + methanesulfonate + O2 -> formaldehyde + FMN + Water + proton + Sulfite  (cytosol)
   Genes: WP_001522775.1 or WE7_RS05990

6. FMNH2-dependent monooxygenase (ethanesulfonate)
   ethanesulfonate + Reduced FMN + O2 -> Acetaldehyde + FMN + Water + proton + Sulfite  (cytosol)
   Genes: WP_001522775.1 or WE7_RS05990

7. FMNH2-dependent monooxygenase (butanesulfonate), EC 1.14.14.5
   butanesulfonate + Reduced FMN + O2 -> Butanal + FMN + Water + proton + Sulfite  (cytosol)
   Genes: WP_001522775.1 or WE7_RS05990

8. FMN-dependent monooxygenase (hexanesulfonate)
   Reduced FMN + hexanesulfonate + O2 -> FMN + Water + proton + hexanal + Sulfite  (cytosol)
   Genes: WE7_RS05990 or WP_001522775.1

9. FMNH2-dependent monooxygenase (sulfoacetate)
   Reduced FMN + O2 + sulfoacetate -> FMN + glyoxylate + Water + proton + Sulfite  (cytosol)
   Genes: WP_001522775.1 or WE7_RS05990

10. Fe2 NAD oxidoreductase
   2 Fe2+ + proton + Nicotinamide adenine dinucleotide <-> 2 Fe3+ + Nicotinamide adenine dinucleotide - reduced  (cytosol)
   Genes: WE7_RS06835

11. bio1
   0.0030965 10-Formyltetrahydrofolate + 0.0030965 2-Demethylmenaquinone 8 + 0.0030965 5-Methyltetrahydrofolate + 0.0030965 acyl carrier protein + 0.025011 Peptidoglycan polymer (n subunits) + 0.0030965 Adenosylcobalamin + 0.42793 L-alanine + 0.0030965 S-Adenosyl-L-methionine + 0.2467 L-arginine + 0.20083 L-asparagine + 0.20083 L-aspartate + 40.1102 ATP + 0.0030965 calcium(2+) + 0.0030965 Chloride + 0.010648 cardiolipin (tetraoctadecanoyl, n-C18:0) + 0.010648 cardiolipin (14-methyl-hexadecanoyl, anteiso-C17) + 0.010648 cardiolipin (15-methyl-hexadecanoyl, iso-C17) + 0.0030965 Coenzyme A + 0.0030965 Co2+ + 0.025011 core oligosaccharide lipid A + 0.084104 CTP + 0.0030965 Cu2+ + 0.076147 L-cysteine + 0.015668 dATP + 0.016373 dCTP + 0.016373 dGTP + DNA replication + 0.02504 dTDP-L-rhamnose + 0.015668 dTTP + 0.0030965 Flavin adenine dinucleotide oxidized + 0.0030965 Fe2+ + 0.0030965 Fe3+ + 0.21909 L-glutamine + 0.21909 L-glutamate + 0.50987 Glycine + 0.0030965 Reduced glutathione + 0.13541 GTP + 35.5403 Water + 0.079264 L-histidine + 0.2418 L-isoleucine + 0.0030965 potassium + 0.02504 KDO(2)-lipid IV(A) with laurate + 0.37539 L-leucine + 0.28544 L-lysine + 0.1278 L-methionine + 0.0030965 magnesium + 0.0030965 Mn2+ + 0.0030965 Menaquinone 8 + 0.0030965 Nicotinamide adenine dinucleotide + 0.0030965 Nicotinamide adenine dinucleotide phosphate + 0.010648 phosphatidylethanolamine (dioctadecanoyl, n-C18:0) + 0.010648 Phosphatidylethanolamine (14-methyl-hexadecanoyl, anteiso-C17) + 0.010648 Phosphatidylethanolamine (15-methyl-hexadecanoyl, iso-C17) + 0.010648 Phosphatidylglycerol (dioctadecanoyl, n-C18:0) + 0.010648 Phosphatidylglycerol (14-methyl-hexadecanoyl, anteiso-C17) + 0.010648 Phosphatidylglycerol (15-methyl-hexadecanoyl, iso-C17) + 0.15452 L-phenylalanine + 0.0030965 Protoheme + 0.18435 L-proline + Protein biosynthesis + 0.0030965 Putrescine + 0.0030965 Pyridoxal 5-phosphate + 0.0030965 Ubiquinone-8 + 0.0030965 Riboflavin + RNA transcription + 0.17946 L-serine + 0.0030965 Siroheme + 0.0030965 sulfate + 0.0030965 Spermidine + 0.0030965 5,6,7,8-Tetrahydrofolate + 0.0030965 Thiamine diphosphate + 0.21107 L-threonine + 0.047202 L-tryptophan + 0.12068 L-tyrosine + 0.025011 Undecaprenyl diphosphate + 0.090832 UTP + 0.35223 L-valine + 0.0030965 Zinc -> 0.025011 Peptidoglycan polymer (n-1 subunits) + 40 ADP + 0.0030965 apoprotein + Produced biomass + 0.0030965 Cobinamide + 0.0030965 5,6-Dimethylbenzimidazole + 40 proton + 39.9969 hydrogenphosphate + 0.4846 Diphosphate  (cytosol)

12. flavin reductase (NAD), EC 1.5.1.36, 1.5.1.41
   proton + Nicotinamide adenine dinucleotide - reduced + Riboflavin -> Nicotinamide adenine dinucleotide + Reduced riboflavin  (cytosol)
   Genes: WE7_RS22555

13. frdo, EC 1.18.1.2
   Reduced ferredoxin + Nicotinamide adenine dinucleotide phosphate -> Oxidized ferredoxin + proton + Nicotinamide adenine dinucleotide phosphate - reduced  (cytosol)
   Genes: WP_001520687.1 or WE7_RS10500 or WP_000796322.1

14. hydrogen:ferredoxin oxidoreductase, EC 1.12.7.2
   Reduced ferredoxin -> Oxidized ferredoxin + Hydrogen  (cytosol)

15. hydrogenase (ubiquinone-8: 2 protons), periplasmatic
   Hydrogen [cytosol] + 2 proton [cytosol] + Ubiquinone-8 [cytosol] -> 2 proton [periplasm] + Ubiquinol-8 [cytosol]

16. Hydrogenase (menaquinone8: 2 protons), periplasmatic
   Hydrogen [cytosol] + 2 proton [cytosol] + Menaquinone 8 [cytosol] -> 2 proton [periplasm] + Menaquinol 8 [cytosol]

17. Cytochrome oxidase, proton pump (Menaquinol), periplasmatic
   4 proton [cytosol] + Menaquinol 8 [cytosol] + 0.5 O2 [cytosol] -> Water [cytosol] + 4 proton [periplasm] + Menaquinone 8 [cytosol]

18. NADH dehydrogenase (menaquinone-8 & 0 protons), EC 1.6.5.3
   proton + Menaquinone 8 + Nicotinamide adenine dinucleotide - reduced -> Menaquinol 8 + Nicotinamide adenine dinucleotide  (cytosol)
   Genes: WP_000211045.1 or WE7_RS05180

19. cytochrome oxidase bd (menaquinol-8: 2 protons), periplasmatic
   2 proton [cytosol] + Menaquinol 8 [cytosol] + 0.5 O2 [cytosol] -> Water [cytosol] + 2 proton [periplasm] + Menaquinone 8 [cytosol]

20. Dimethyl sulfoxide reductase (Menaquinol 8), EC 1.8.5.3
   Dimethyl sulfoxide + Menaquinol 8 -> Dimethyl sulfide + Water + Menaquinone 8  (cytosol)
   Genes: WE7_RS06180 and WE7_RS06175 and WE7_RS06185

21. Dimethyl sulfoxide reductase (Menaquinol), periplasmatic
   Dimethyl sulfoxide [periplasm] + Menaquinol 8 [cytosol] -> Dimethyl sulfide [periplasm] + Water [periplasm] + Menaquinone 8 [cytosol]

22. Ammonia-forming cytochrome c nitrite reductase, periplasmic (Menaquinol), periplasmatic
   2 proton [periplasm] + 3 Menaquinol 8 [cytosol] + Nitrite [periplasm] -> 2 Water [periplasm] + 3 Menaquinone 8 [cytosol] + Ammonium [periplasm]

23. Nitrate reductase (Menaquinol-8), periplasmatic
   2 proton [cytosol] + Menaquinol 8 [cytosol] + Nitrate [cytosol] -> Water [cytosol] + 2 proton [periplasm] + Menaquinone 8 [cytosol] + Nitrite [cytosol]

24. Cytochrome c nitrite reductase, EC 1.7.2.2
   6 Ferricytochrome c + 2 Water + Ammonium <-> 6 Ferrocytochrome C + 8 proton + Nitrite  (cytosol)
   Genes: WE7_RS09460

25. Respiratory nitrate reductase, periplasmic (Menaquinol), periplasmatic
   Menaquinol 8 [cytosol] + Nitrate [periplasm] -> Water [periplasm] + Menaquinone 8 [cytosol] + Nitrite [periplasm]

26. Ammonia-forming cytochrome c nitrite reductase, periplasmic (Ubiquinol), periplasmatic
   2 proton [periplasm] + Nitrite [periplasm] + 3 Ubiquinol-8 [cytosol] -> 2 Water [periplasm] + Ammonium [periplasm] + 3 Ubiquinone-8 [cytosol]

27. Trimethylamine N-oxide reductase (menaquinol 8), EC 1.6.6.9
   proton + Menaquinol 8 + Trimethylamine N-oxide -> Water + Menaquinone 8 + trimethylamine  (cytosol)
   Genes: WE7_RS06185 and WE7_RS06175 and WE7_RS06180

28. Trimethylamine N-oxide reductase menaquinol 8 (extracellular) irreversible, periplasmatic
   proton [periplasm] + Menaquinol 8 [cytosol] + Trimethylamine N-oxide [periplasm] -> Water [periplasm] + Menaquinone 8 [cytosol] + trimethylamine [periplasm]

29. Trimethylamine N-oxide reductase demethylmenaquinol 8 (extracellular), periplasmatic
   2-Demethylmenaquinol 8 [cytosol] + proton [periplasm] + Trimethylamine N-oxide [periplasm] <-> 2-Demethylmenaquinone 8 [cytosol] + Water [periplasm] + trimethylamine [periplasm]

30. Hydrogenase (Demethylmenaquinone-8: 2 protons), EC 1.12.99.6
   2-Demethylmenaquinone 8 + Hydrogen -> 2-Demethylmenaquinol 8  (cytosol)
   Genes: (WE7_RS15470 or WE7_RS05805) and (WE7_RS05810 or WE7_RS15455)

31. Dimethyl sulfoxide reductase (Demethylmenaquinol 8), EC 1.8.5.3
   2-Demethylmenaquinol 8 + Dimethyl sulfoxide -> 2-Demethylmenaquinone 8 + Dimethyl sulfide + Water  (cytosol)
   Genes: WE7_RS06185 and WE7_RS06175 and WE7_RS06180

32. NADH dehydrogenase (demethylmenaquinone-8 & 0 protons), EC 1.6.5.3
   2-Demethylmenaquinone 8 + proton + Nicotinamide adenine dinucleotide - reduced -> 2-Demethylmenaquinol 8 + Nicotinamide adenine dinucleotide  (cytosol)
   Genes: WE7_RS05180 or WP_000211045.1

33. Dimethyl sulfoxide reductase (2-demethylmenaquinone), periplasmatic
   2-Demethylmenaquinol 8 [cytosol] + Dimethyl sulfoxide [periplasm] -> 2-Demethylmenaquinone 8 [cytosol] + Dimethyl sulfide [periplasm] + Water [periplasm]

34. Trimethylamine N-oxide reductase (demethylmenaquinol 8), EC 1.6.6.9
   2-Demethylmenaquinol 8 + proton + Trimethylamine N-oxide -> 2-Demethylmenaquinone 8 + Water + trimethylamine  (cytosol)
   Genes: WE7_RS06180 and WE7_RS06175 and WE7_RS06185

35. NADH dehydrogenase (ubiquinone-8 ), EC 1.6.5.3
   proton + Nicotinamide adenine dinucleotide - reduced + Ubiquinone-8 -> Nicotinamide adenine dinucleotide + Ubiquinol-8  (cytosol)
   Genes: WP_000211045.1 or WE7_RS05180

36. NADH dehydrogenase (ubiquinone-8 & 3.5 protons), periplasmatic
   4.5 proton [cytosol] + Nicotinamide adenine dinucleotide - reduced [cytosol] + Ubiquinone-8 [cytosol] -> 3.5 proton [periplasm] + Nicotinamide adenine dinucleotide [cytosol] + Ubiquinol-8 [cytosol]

37. Nitrate reductase (Ubiquinol-8), periplasmatic
   2 proton [cytosol] + Nitrate [cytosol] + Ubiquinol-8 [cytosol] -> Water [cytosol] + 2 proton [periplasm] + Nitrite [cytosol] + Ubiquinone-8 [cytosol]

38. Respiratory nitrate reductase, periplasmic (Ubiquinol), periplasmatic
   Nitrate [periplasm] + Ubiquinol-8 [cytosol] -> Water [periplasm] + Nitrite [periplasm] + Ubiquinone-8 [cytosol]

39. sn-glycerol 3-phosphate:quinone oxidoreductase
   Glycerol 3-phosphate + Chinone <-> Dihydroxyacetone phosphate + Hydroquinone  (cytosol)
   Genes: WP_001521484.1

Genes: WE7_RS06180, WE7_RS06175, WE7_RS06185, WP_001522775.1, WE7_RS05990, WE7_RS06835, WE7_RS22555, WP_001520687.1, WE7_RS10500, WP_000796322.1, WE7_RS15470, WE7_RS05805, WE7_RS05810, WE7_RS15455, WP_000211045.1, WE7_RS05180, WE7_RS09460, WP_001521484.1